Mergem of Model Exported from COBRA Toolbox translated to bigg (mergem v1.1.0) (felipeg210303/Bacillus_GEMs_Paper): Reactions with no subsystem (part 7 of 12)
Organism: Bacillus subtilis subsp. subtilis str. 168
915 reactions and 764 genes.

461. 3-hydroxyisobutyrate dehydrogenase
   3-Hydroxy-2-methylpropanoate|3-Hydroxyisobutyrate|3-Hydroxyisobutyric acid|(S)-3-Hydroxyisobutyrate|3-hydroxy-isobutyrate + NAD+|NAD|Nicotinamide adenine dinucleotide|DPN|Diphosphopyridine nucleotide|Nadide|Nicotinamideadeninedinucleotide|nad <=> 2-Methyl-3-oxopropanoate|3-Oxo-2-methylpropanoate|(S)-Methylmalonate semialdehyde|Methylmalonate semialdehyde|methylmalonate-semialdehyde + H+|h+ + NADH|DPNH|Nicotinamide adenine dinucleotide - reduced|Nicotinamideadeninedinucleotide-reduced|nadh  (unknown or cytosol or extracellular)
   Genes: yfjR [BSU07990]

462. sn-glycerol-1-phosphate:NAD2-oxidoreductase
   Glycerone phosphate|Dihydroxyacetone phosphate|Dihydroxyacetonephosphate|glycerone-phosphate|glycerone phosphate|dihydroxy-acetone-phosphate + H+|h+ + NADH|DPNH|Nicotinamide adenine dinucleotide - reduced|Nicotinamideadeninedinucleotide-reduced|nadh => NAD+|NAD|Nicotinamide adenine dinucleotide|DPN|Diphosphopyridine nucleotide|Nadide|Nicotinamideadeninedinucleotide|nad + sn-Glycerol1-phosphate  (unknown or cytosol or extracellular)
   Genes: egsA [BSU28760]

463. Prephenate dehydrogenase (EC 1.3.1.12)
   NAD+|NAD|Nicotinamide adenine dinucleotide|DPN|Diphosphopyridine nucleotide|Nadide|Nicotinamideadeninedinucleotide|nad + Prephenate|Prephenic acid|prephenate|prephenate-phe|prephenate-tyr => 3-(4-Hydroxyphenyl)pyruvate|4-Hydroxyphenylpyruvate|p-Hydroxyphenylpyruvic acid|3--4-Hydroxyphenylpyruvate|4-hydroxyphenylpyruvate|p-hydroxyphenylpyruvate + CO2|Carbon dioxide|co2 + NADH|DPNH|Nicotinamide adenine dinucleotide - reduced|Nicotinamideadeninedinucleotide-reduced|nadh  (unknown or cytosol or extracellular)
   Genes: tyrA [BSU22610]

464. Flavohemoprotein (hemoglobin-like protein) (Flavohemoglobin) (Nitric oxide dioxygenase) (EC 1.14.12.17)
   NADH|DPNH|Nicotinamide adenine dinucleotide - reduced|Nicotinamideadeninedinucleotide-reduced|nadh + 2 Nitric oxide|NO|Nitrogen monoxide|Nitricoxide + 2 Oxygen|O2|o2|dioxygen <=> H+|h+ + NAD+|NAD|Nicotinamide adenine dinucleotide|DPN|Diphosphopyridine nucleotide|Nadide|Nicotinamideadeninedinucleotide|nad + 2 Nitrate|Nitric acid|nitrate  (unknown or cytosol or extracellular)
   Genes: hmpA [BSU13040]

465. Dihydropteridine reductase (EC 1.5.1.34)|Oxygen-insensitive NAD(P)h nitroreductase (EC 1.-.-.-);NADPh-linked nitro/flavin reductase [EC:1.-.-.-](BSU38110)
   FMN|Riboflavin-5-phosphate|Flavin mononucleotide|flavin mononucleotide|fmn + H+|h+ + NADPH|TPNH|Nicotinamide adenine dinucleotide phosphate - reduced|Nicotinamideadeninedinucleotidephosphate-reduced|nadph => flavin mononucleotide reduced|Reduced FMN|FMNH2|ReducedFMN|fmnh2 + NADP+|NADP|Nicotinamide adenine dinucleotide phosphate|beta-Nicotinamide adenine dinucleotide phosphate|TPN|Triphosphopyridine nucleotide|Nicotinamide adenine dinucleotide phosphate -|Nicotinamideadeninedinucleotidephosphate|nadp  (unknown or cytosol or extracellular)
   Genes: nfrAA [BSU38110] or hypO [BSU07830] or ydgI [BSU05660] or ydfN [BSU05480] or noxC [BSU19550]

466. Alkanesulfonate monooxygenase (EC 1.14.14.5)
   flavin mononucleotide reduced|Reduced FMN|FMNH2|ReducedFMN|fmnh2 + Methanesulfonic acid|methanesulfonate|Methanesulfonate + Oxygen|O2|o2|dioxygen => Formaldehyde|Methanal|Oxomethane|Oxomethylene|Methylene oxide|Formalin|formaldehyde + FMN|Riboflavin-5-phosphate|Flavin mononucleotide|flavin mononucleotide|fmn + H2O|Water|HO-|OH-|h2o + Sulfite|Hydrogen sulfite|HSO3-|Sulfite (HSO3)-|Bisulfite|sulfite|H2SO3  (unknown or cytosol or extracellular)
   Genes: ssuD [BSU08860]

467. FMN adenylyltransferase (EC 2.7.7.2)|Riboflavin kinase (EC 2.7.1.26)
   ATP|Adenosine 5'-triphosphate|atp + FMN|Riboflavin-5-phosphate|Flavin mononucleotide|flavin mononucleotide|fmn => FAD|Flavin adenine dinucleotide|Flavin adenine dinucleotide oxidized|Flavinadeninedinucleotideoxidized|fad + Pyrophosphate|Pyrophosphoric acid|Diphosphate|PPi|diphosphate|pyrophosphate  (unknown or cytosol or extracellular)
   Genes: ribC [BSU16670]

468. Phosphatidate cytidylyltransferase (EC 2.7.7.41)
   1,2-diisohexadecanoyl-sn-glycerol 3-phosphate + CTP|Cytidine 5'-triphosphate|Cytidine triphosphate|ctp <=> CDP-1,2-diisohexadecanoylglycerol + Pyrophosphate|Pyrophosphoric acid|Diphosphate|PPi|diphosphate|pyrophosphate  (unknown or cytosol or extracellular)
   Genes: cdsA [BSU16540]

469. CDP-diacylglycerol--serine O-phosphatidyltransferase (EC 2.7.8.8)
   CDP-1,2-diisohexadecanoylglycerol + L-Serine|L-2-Amino-3-hydroxypropionic acid|L-3-Hydroxy-alanine|L-serine|Serine|l-serine|2-Amino-3-hydroxypropionic acid|3-Hydroxyalanine|serine|DL-Serine => CMP|Cytidine-5'-monophosphate|Cytidylic acid|cmp + Diisohexadecanoylphosphatidylserine + H+|h+  (unknown or cytosol or extracellular)
   Genes: pssA [BSU02270]

470. L-iditol:NAD+2-oxidoreductase
   H+|h+ + NADH|DPNH|Nicotinamide adenine dinucleotide - reduced|Nicotinamideadeninedinucleotide-reduced|nadh + L-Sorbose|L-xylo-Hexulose => L-Iditol + NAD+|NAD|Nicotinamide adenine dinucleotide|DPN|Diphosphopyridine nucleotide|Nadide|Nicotinamideadeninedinucleotide|nad  (unknown or cytosol or extracellular)
   Genes: gutB [BSU06150]

471. proteinN6-(dihydrolipoyl)lysine:NAD[c] +oxidoreductase
   [Protein]-N6-[(R)-dihydrolipoyl]-L-lysine | [Lipoyl-carrierprotein]-N6-[(R)-dihydrolipoyl]-L-lysine | ProteinN6-(dihydrolipoyl)lysine + NAD+|NAD|Nicotinamide adenine dinucleotide|DPN|Diphosphopyridine nucleotide|Nadide|Nicotinamideadeninedinucleotide|nad => H+|h+ + NADH|DPNH|Nicotinamide adenine dinucleotide - reduced|Nicotinamideadeninedinucleotide-reduced|nadh + Protein N6-(lipoyl)lysine  (unknown or cytosol or extracellular)
   Genes: lipM [BSU24530]

472. 5-methyltetrahydrofolate:NAD+oxidoreductase
   H+|h+ + 5,10-Methylenetetrahydrofolate|(6R)-5,10-Methylenetetrahydrofolate|5,10-Methylene-THF|5,10-methylenetetrahydrofolate|5-10-Methylenetetrahydrofolate|5,10-methylene-thf + NADH|DPNH|Nicotinamide adenine dinucleotide - reduced|Nicotinamideadeninedinucleotide-reduced|nadh => 5-Methyltetrahydrofolate|5-methyltetrahydrofolate + NAD+|NAD|Nicotinamide adenine dinucleotide|DPN|Diphosphopyridine nucleotide|Nadide|Nicotinamideadeninedinucleotide|nad  (unknown or cytosol or extracellular)

473. (2R,3S)-3-isopropylmalate:NAD+oxidoreductase
   (2R,3S)-3-Isopropylmalate|3-Isopropylmalate|3-Carboxy-2-hydroxy-4-methylpentanoate|2-D-threo-Hydroxy-3-carboxy-isocaproate|3-isopropylmalate|2-d-threo-hydroxy-3-carboxy-isocaproate + NAD+|NAD|Nicotinamide adenine dinucleotide|DPN|Diphosphopyridine nucleotide|Nadide|Nicotinamideadeninedinucleotide|nad => 4-Methyl-2-oxopentanoate|2-Oxoisocaproate|4-methyl-2-oxopentanoate|4MOP|2-ketoisocaproate + CO2|Carbon dioxide|co2 + H+|h+ + NADH|DPNH|Nicotinamide adenine dinucleotide - reduced|Nicotinamideadeninedinucleotide-reduced|nadh  (unknown or cytosol or extracellular)
   Genes: leuB [BSU28270]

474. Naphthoate synthase (EC 4.1.3.36)
   H+|h+ + 2-Succinylbenzoyl-CoA|o-Succinylbenzoyl-CoA|Succinylbenzoyl-CoA|O-Succinylbenzoyl-CoA|2-succinylbenzoyl-CoA => 1,4-Dihydroxy-2-naphthoyl-CoA + H2O|Water|HO-|OH-|h2o  (unknown or cytosol or extracellular)
   Genes: menB [BSU30800]

475. 2-succinyl-6-hydroxy-2,4-cyclohexadiene-1-carboxylate synthase (EC 4.2.99.20);Alpha/beta hydrolase fold (EC 3.8.1.5)(BSU31420)
   1,4-Dihydroxy-2-naphthoyl-CoA + H2O|Water|HO-|OH-|h2o => CoA|Coenzyme A|CoA-SH|CoenzymeA|coA|coenzyme a + 1,4-Dihydroxy-2-naphthoate|1,4-dihydroxy-2-naphthoate|1-4-Dihydroxy-2-naphthoate + H+|h+  (unknown or cytosol or extracellular)
   Genes: yugF [BSU31420] or menH [BSU30810]

476. Putative phosphinothricin acetyltransferase ywnh (PPT N-acetyltransferase) (EC 2.3.1.183)
   Acetyl-CoA|Acetyl coenzyme A|acetyl-coA|acetyl-CoA|acetyl-coa + Glufosinate|Phosphinothricin|2-Amino-4-(hydroxymethylphosphinyl)butanoic acid <=> CoA|Coenzyme A|CoA-SH|CoenzymeA|coA|coenzyme a + N-Acetylphosphinothricin|L-N-Acetylphosphinothricin|N-Acetyl-L-Glufosinate|N-Acetylphinothricin  (unknown or cytosol or extracellular)
   Genes: ywnH [BSU36560]

477. Long-chain-fatty-acid--CoA ligase (EC 6.2.1.3);Acetoacetyl-CoA synthetase [leucine] (EC 6.2.1.16)|Long-chain-fatty-acid--CoA ligase (EC 6.2.1.3)(BSU18250)
   ATP|Adenosine 5'-triphosphate|atp + CoA|Coenzyme A|CoA-SH|CoenzymeA|coA|coenzyme a + fa1|Fatty acid (Iso-C14:0) + H+|h+ => AMP|Adenosine 5'-monophosphate|Adenylic acid|Adenylate|5'-AMP|5'-Adenylic acid|5'-Adenosine monophosphate|Adenosine 5'-phosphate|amp + fa1coa|Iso-C14:0 CoA Isotetradecanoyl-CoA + Pyrophosphate|Pyrophosphoric acid|Diphosphate|PPi|diphosphate|pyrophosphate  (unknown or cytosol or extracellular)
   Genes: lcfB [BSU10270] or lcfA [BSU28560] or ldeI [BSU18250] or yhfT [BSU10360] or pksJ [BSU17180] or ydaB [BSU04170]

478. Malonyl CoA-acyl carrier protein transacylase (EC 2.3.1.39), EC 2.3.1.0
   12-methyl-tridecanoyl-ACP + CoA|Coenzyme A|CoA-SH|CoenzymeA|coA|coenzyme a <=> Acyl-carrier protein|ACP|[Acyl-carrier protein]|Holo-[acyl-carrie-protein]|acyl carrier protein|acylcarrierprotein + fa1coa|Iso-C14:0 CoA Isotetradecanoyl-CoA  (unknown or cytosol or extracellular)
   Genes: fabD [BSU15900]

479. octanoyl-[acp]:lipoyl-carrier-protein-E2N-octanoyltransferase
   Lipoyl-carrierproteinE2 | [Lipoyl-carrierproteinE2]-L-lysine | [E2protein]-L-lysine + Octanoyl-[acp]|Octanoyl-[acyl-carrier protein]|Octanoyl-ACP|octanoyl-acp <=> Acyl-carrier protein|ACP|[Acyl-carrier protein]|Holo-[acyl-carrie-protein]|acyl carrier protein|acylcarrierprotein + [Lipoyl-carrierproteinE2]-N6-octanoyl-L-lysine | [E2protein]-N6-octanoyl-L-lysine  (unknown or cytosol or extracellular)
   Genes: lipL [BSU37640]

480. octanoyl-[acp]:Glycine-cleavage-system-hN-octanoyltransferase
   GlycinecleavagesystemH | [GlycinecleavagesystemH]-L-lysine | [GcvH]-L-lysine | [GCSH]-L-lysine + Octanoyl-[acp]|Octanoyl-[acyl-carrier protein]|Octanoyl-ACP|octanoyl-acp <=> Acyl-carrier protein|ACP|[Acyl-carrier protein]|Holo-[acyl-carrie-protein]|acyl carrier protein|acylcarrierprotein + [GlycinecleavagesystemH]-N6-octanoyl-L-lysine | [GcvH]-N6-octanoyl-L-lysine | [GCSH]-N6-octanoyl-L-lysine  (unknown or cytosol or extracellular)
   Genes: lipM [BSU24530]

481. Malonyl CoA-acyl carrier protein transacylase (EC 2.3.1.39), EC 2.3.1.0
   2-Methylbutanoyl-CoA|2-Methylbutyryl-CoA|2-methylbutyryl-CoA|(S)-2-Methylbutanoyl-CoA|M 2 Methyl butyryl CoA + Acyl-carrier protein|ACP|[Acyl-carrier protein]|Holo-[acyl-carrie-protein]|acyl carrier protein|acylcarrierprotein <=> 2-methylbutanoyl-ACP|2-methylbutyryl-ACP + CoA|Coenzyme A|CoA-SH|CoenzymeA|coA|coenzyme a  (unknown or cytosol or extracellular)
   Genes: fabD [BSU15900]

482. 3-oxoacyl-[acyl-carrier-protein] synthase III (EC 2.3.1.41);3-oxoacyl-[acyl-carrier-protein] synthase, KASIII (EC 2.3.1.41)(BSU11330);3-oxoacyl-[acyl-carrier-protein] synthase, KASII (EC 2.3.1.41)(BSU11340), EC 2.3.1.0
   2-methylbutanoyl-ACP|2-methylbutyryl-ACP + H+|h+ + Malonyl-[acyl-carrier protein]|malonyl-[acyl-carrier protein]|Malonyl-acyl-carrierprotein- => 4-methyl-3-oxo-hexanoyl-ACP + Acyl-carrier protein|ACP|[Acyl-carrier protein]|Holo-[acyl-carrie-protein]|acyl carrier protein|acylcarrierprotein + CO2|Carbon dioxide|co2  (unknown or cytosol or extracellular)
   Genes: (fabHA [BSU11330] and fabF [BSU11340]) or (fabHB [BSU10170] and fabF [BSU11340])

483. 3-oxoacyl-[acyl-carrier protein] reductase (EC 1.1.1.100);3-oxoacyl-[acyl-carrier protein] reductase(BSU16870);3-oxoacyl-[acyl-carrier protein] reductase(BSU29420), EC 1.1.1.0
   4-methyl-3-oxo-hexanoyl-ACP + H+|h+ + NADPH|TPNH|Nicotinamide adenine dinucleotide phosphate - reduced|Nicotinamideadeninedinucleotidephosphate-reduced|nadph <=> 4-methyl-3-hydroxy-hexanoyl-ACP + NADP+|NADP|Nicotinamide adenine dinucleotide phosphate|beta-Nicotinamide adenine dinucleotide phosphate|TPN|Triphosphopyridine nucleotide|Nicotinamide adenine dinucleotide phosphate -|Nicotinamideadeninedinucleotidephosphate|nadp  (unknown or cytosol or extracellular)
   Genes: (fabG [BSU15910] and efpI [BSU16870] and ytkK [BSU29420]) or fabG [BSU15910]

484. (3R)-hydroxymyristoyl-[acyl carrier protein] dehydratase (EC 4.2.1.-), EC 4.2.1.0
   4-methyl-3-hydroxy-hexanoyl-ACP <=> 4-methyl-trans-hex-2-enoyl-ACP + H2O|Water|HO-|OH-|h2o  (unknown or cytosol or extracellular)
   Genes: fabZ [BSU36370]

485. Enoyl-[acyl-carrier-protein] reductase [NADPh] (EC 1.3.1.10), EC 1.3.1.0
   4-methyl-trans-hex-2-enoyl-ACP + H+|h+ + NADPH|TPNH|Nicotinamide adenine dinucleotide phosphate - reduced|Nicotinamideadeninedinucleotidephosphate-reduced|nadph => 4-methyl-hexanoyl-ACP + NADP+|NADP|Nicotinamide adenine dinucleotide phosphate|beta-Nicotinamide adenine dinucleotide phosphate|TPN|Triphosphopyridine nucleotide|Nicotinamide adenine dinucleotide phosphate -|Nicotinamideadeninedinucleotidephosphate|nadp  (unknown or cytosol or extracellular)
   Genes: fabL [BSU08650]

486. 3-oxoacyl-[acyl-carrier-protein] synthase III (EC 2.3.1.41);3-oxoacyl-[acyl-carrier-protein] synthase, KASIII (EC 2.3.1.41)(BSU11330);3-oxoacyl-[acyl-carrier-protein] synthase, KASII (EC 2.3.1.41)(BSU11340), EC 2.3.1.0
   4-methyl-hexanoyl-ACP + H+|h+ + Malonyl-[acyl-carrier protein]|malonyl-[acyl-carrier protein]|Malonyl-acyl-carrierprotein- => 6-methyl-3-oxo-octanoyl-ACP + Acyl-carrier protein|ACP|[Acyl-carrier protein]|Holo-[acyl-carrie-protein]|acyl carrier protein|acylcarrierprotein + CO2|Carbon dioxide|co2  (unknown or cytosol or extracellular)
   Genes: (fabHA [BSU11330] and fabF [BSU11340]) or (fabHB [BSU10170] and fabF [BSU11340])

487. 3-oxoacyl-[acyl-carrier protein] reductase (EC 1.1.1.100);3-oxoacyl-[acyl-carrier protein] reductase(BSU16870);3-oxoacyl-[acyl-carrier protein] reductase(BSU29420), EC 1.1.1.0
   6-methyl-3-oxo-octanoyl-ACP + H+|h+ + NADPH|TPNH|Nicotinamide adenine dinucleotide phosphate - reduced|Nicotinamideadeninedinucleotidephosphate-reduced|nadph <=> 6-methyl-3-hydroxy-octanoyl-ACP + NADP+|NADP|Nicotinamide adenine dinucleotide phosphate|beta-Nicotinamide adenine dinucleotide phosphate|TPN|Triphosphopyridine nucleotide|Nicotinamide adenine dinucleotide phosphate -|Nicotinamideadeninedinucleotidephosphate|nadp  (unknown or cytosol or extracellular)
   Genes: (fabG [BSU15910] and efpI [BSU16870] and ytkK [BSU29420]) or fabG [BSU15910]

488. (3R)-hydroxymyristoyl-[acyl carrier protein] dehydratase (EC 4.2.1.-), EC 4.2.1.0
   6-methyl-3-hydroxy-octanoyl-ACP <=> 6-methyl-trans-oct-2-enoyl-ACP + H2O|Water|HO-|OH-|h2o  (unknown or cytosol or extracellular)
   Genes: fabZ [BSU36370]

489. Enoyl-[acyl-carrier-protein] reductase [NADPh] (EC 1.3.1.10), EC 1.3.1.0
   6-methyl-trans-oct-2-enoyl-ACP + H+|h+ + NADPH|TPNH|Nicotinamide adenine dinucleotide phosphate - reduced|Nicotinamideadeninedinucleotidephosphate-reduced|nadph => 6-methyl-octanoyl-ACP + NADP+|NADP|Nicotinamide adenine dinucleotide phosphate|beta-Nicotinamide adenine dinucleotide phosphate|TPN|Triphosphopyridine nucleotide|Nicotinamide adenine dinucleotide phosphate -|Nicotinamideadeninedinucleotidephosphate|nadp  (unknown or cytosol or extracellular)
   Genes: fabL [BSU08650]

490. 3-oxoacyl-[acyl-carrier-protein] synthase III (EC 2.3.1.41);3-oxoacyl-[acyl-carrier-protein] synthase, KASIII (EC 2.3.1.41)(BSU11330);3-oxoacyl-[acyl-carrier-protein] synthase, KASII (EC 2.3.1.41)(BSU11340), EC 2.3.1.0
   6-methyl-octanoyl-ACP + H+|h+ + Malonyl-[acyl-carrier protein]|malonyl-[acyl-carrier protein]|Malonyl-acyl-carrierprotein- => 8-methyl-3-oxo-decanoyl-ACP + Acyl-carrier protein|ACP|[Acyl-carrier protein]|Holo-[acyl-carrie-protein]|acyl carrier protein|acylcarrierprotein + CO2|Carbon dioxide|co2  (unknown or cytosol or extracellular)
   Genes: (fabHA [BSU11330] and fabF [BSU11340]) or (fabHB [BSU10170] and fabF [BSU11340])

491. 3-oxoacyl-[acyl-carrier protein] reductase (EC 1.1.1.100);3-oxoacyl-[acyl-carrier protein] reductase(BSU16870);3-oxoacyl-[acyl-carrier protein] reductase(BSU29420), EC 1.1.1.0
   8-methyl-3-oxo-decanoyl-ACP + H+|h+ + NADPH|TPNH|Nicotinamide adenine dinucleotide phosphate - reduced|Nicotinamideadeninedinucleotidephosphate-reduced|nadph <=> 8-methyl-3-hydroxy-decanoyl-ACP + NADP+|NADP|Nicotinamide adenine dinucleotide phosphate|beta-Nicotinamide adenine dinucleotide phosphate|TPN|Triphosphopyridine nucleotide|Nicotinamide adenine dinucleotide phosphate -|Nicotinamideadeninedinucleotidephosphate|nadp  (unknown or cytosol or extracellular)
   Genes: (fabG [BSU15910] and efpI [BSU16870] and ytkK [BSU29420]) or fabG [BSU15910]

492. (3R)-hydroxymyristoyl-[acyl carrier protein] dehydratase (EC 4.2.1.-), EC 4.2.1.0
   8-methyl-3-hydroxy-decanoyl-ACP <=> 8-methyl-trans-dec-2-enoyl-ACP + H2O|Water|HO-|OH-|h2o  (unknown or cytosol or extracellular)
   Genes: fabZ [BSU36370]

493. Enoyl-[acyl-carrier-protein] reductase [NADPh] (EC 1.3.1.10), EC 1.3.1.0
   8-methyl-trans-dec-2-enoyl-ACP + H+|h+ + NADPH|TPNH|Nicotinamide adenine dinucleotide phosphate - reduced|Nicotinamideadeninedinucleotidephosphate-reduced|nadph => 8-methyl-decanoyl-ACP + NADP+|NADP|Nicotinamide adenine dinucleotide phosphate|beta-Nicotinamide adenine dinucleotide phosphate|TPN|Triphosphopyridine nucleotide|Nicotinamide adenine dinucleotide phosphate -|Nicotinamideadeninedinucleotidephosphate|nadp  (unknown or cytosol or extracellular)
   Genes: fabL [BSU08650]

494. 3-oxoacyl-[acyl-carrier-protein] synthase III (EC 2.3.1.41);3-oxoacyl-[acyl-carrier-protein] synthase, KASIII (EC 2.3.1.41)(BSU11330);3-oxoacyl-[acyl-carrier-protein] synthase, KASII (EC 2.3.1.41)(BSU11340), EC 2.3.1.0
   8-methyl-decanoyl-ACP + H+|h+ + Malonyl-[acyl-carrier protein]|malonyl-[acyl-carrier protein]|Malonyl-acyl-carrierprotein- => 10-methyl-3-oxo-dodecanoyl-ACP + Acyl-carrier protein|ACP|[Acyl-carrier protein]|Holo-[acyl-carrie-protein]|acyl carrier protein|acylcarrierprotein + CO2|Carbon dioxide|co2  (unknown or cytosol or extracellular)
   Genes: (fabHA [BSU11330] and fabF [BSU11340]) or (fabHB [BSU10170] and fabF [BSU11340])

495. 3-oxoacyl-[acyl-carrier protein] reductase (EC 1.1.1.100);3-oxoacyl-[acyl-carrier protein] reductase(BSU16870);3-oxoacyl-[acyl-carrier protein] reductase(BSU29420), EC 1.1.1.0
   10-methyl-3-oxo-dodecanoyl-ACP + H+|h+ + NADPH|TPNH|Nicotinamide adenine dinucleotide phosphate - reduced|Nicotinamideadeninedinucleotidephosphate-reduced|nadph <=> 10-methyl-3-hydroxy-dodecanoyl-ACP + NADP+|NADP|Nicotinamide adenine dinucleotide phosphate|beta-Nicotinamide adenine dinucleotide phosphate|TPN|Triphosphopyridine nucleotide|Nicotinamide adenine dinucleotide phosphate -|Nicotinamideadeninedinucleotidephosphate|nadp  (unknown or cytosol or extracellular)
   Genes: (fabG [BSU15910] and efpI [BSU16870] and ytkK [BSU29420]) or fabG [BSU15910]

496. (3R)-hydroxymyristoyl-[acyl carrier protein] dehydratase (EC 4.2.1.-), EC 4.2.1.0
   10-methyl-3-hydroxy-dodecanoyl-ACP <=> 10-methyl-trans-dodec-2-enoyl-ACP + H2O|Water|HO-|OH-|h2o  (unknown or cytosol or extracellular)
   Genes: fabZ [BSU36370]

497. Enoyl-[acyl-carrier-protein] reductase [NADPh] (EC 1.3.1.10), EC 1.3.1.0
   10-methyl-trans-dodec-2-enoyl-ACP + H+|h+ + NADPH|TPNH|Nicotinamide adenine dinucleotide phosphate - reduced|Nicotinamideadeninedinucleotidephosphate-reduced|nadph => 10-methyl-dodecanoyl-ACP + NADP+|NADP|Nicotinamide adenine dinucleotide phosphate|beta-Nicotinamide adenine dinucleotide phosphate|TPN|Triphosphopyridine nucleotide|Nicotinamide adenine dinucleotide phosphate -|Nicotinamideadeninedinucleotidephosphate|nadp  (unknown or cytosol or extracellular)
   Genes: fabL [BSU08650]

498. 3-oxoacyl-[acyl-carrier-protein] synthase III (EC 2.3.1.41);3-oxoacyl-[acyl-carrier-protein] synthase, KASIII (EC 2.3.1.41)(BSU11330);3-oxoacyl-[acyl-carrier-protein] synthase, KASII (EC 2.3.1.41)(BSU11340), EC 2.3.1.0
   10-methyl-dodecanoyl-ACP + H+|h+ + Malonyl-[acyl-carrier protein]|malonyl-[acyl-carrier protein]|Malonyl-acyl-carrierprotein- => 12-methyl-3-oxo-tetra-decanoyl-ACP + Acyl-carrier protein|ACP|[Acyl-carrier protein]|Holo-[acyl-carrie-protein]|acyl carrier protein|acylcarrierprotein + CO2|Carbon dioxide|co2  (unknown or cytosol or extracellular)
   Genes: (fabHA [BSU11330] and fabF [BSU11340]) or (fabHB [BSU10170] and fabF [BSU11340])

499. 3-oxoacyl-[acyl-carrier protein] reductase (EC 1.1.1.100);3-oxoacyl-[acyl-carrier protein] reductase(BSU16870);3-oxoacyl-[acyl-carrier protein] reductase(BSU29420), EC 1.1.1.0
   12-methyl-3-oxo-tetra-decanoyl-ACP + H+|h+ + NADPH|TPNH|Nicotinamide adenine dinucleotide phosphate - reduced|Nicotinamideadeninedinucleotidephosphate-reduced|nadph <=> 12-methyl-3-hydroxy-tetra-decanoyl-ACP + NADP+|NADP|Nicotinamide adenine dinucleotide phosphate|beta-Nicotinamide adenine dinucleotide phosphate|TPN|Triphosphopyridine nucleotide|Nicotinamide adenine dinucleotide phosphate -|Nicotinamideadeninedinucleotidephosphate|nadp  (unknown or cytosol or extracellular)
   Genes: (fabG [BSU15910] and efpI [BSU16870] and ytkK [BSU29420]) or fabG [BSU15910]

500. (3R)-hydroxymyristoyl-[acyl carrier protein] dehydratase (EC 4.2.1.-), EC 4.2.1.0
   12-methyl-3-hydroxy-tetra-decanoyl-ACP <=> 12-methyl-trans-tetra-dec-2-enoyl-ACP + H2O|Water|HO-|OH-|h2o  (unknown or cytosol or extracellular)
   Genes: fabZ [BSU36370]

501. Enoyl-[acyl-carrier-protein] reductase [NADPh] (EC 1.3.1.10), EC 1.3.1.0
   12-methyl-trans-tetra-dec-2-enoyl-ACP + H+|h+ + NADPH|TPNH|Nicotinamide adenine dinucleotide phosphate - reduced|Nicotinamideadeninedinucleotidephosphate-reduced|nadph => 12-methyl-tetra-decanoyl-ACP + NADP+|NADP|Nicotinamide adenine dinucleotide phosphate|beta-Nicotinamide adenine dinucleotide phosphate|TPN|Triphosphopyridine nucleotide|Nicotinamide adenine dinucleotide phosphate -|Nicotinamideadeninedinucleotidephosphate|nadp  (unknown or cytosol or extracellular)
   Genes: fabL [BSU08650]

502. 3-oxoacyl-[acyl-carrier-protein] synthase III (EC 2.3.1.41);3-oxoacyl-[acyl-carrier-protein] synthase, KASIII (EC 2.3.1.41)(BSU11330);3-oxoacyl-[acyl-carrier-protein] synthase, KASII (EC 2.3.1.41)(BSU11340), EC 2.3.1.0
   12-methyl-tetra-decanoyl-ACP + H+|h+ + Malonyl-[acyl-carrier protein]|malonyl-[acyl-carrier protein]|Malonyl-acyl-carrierprotein- => 14-methyl-3-oxo-hexa-decanoyl-ACP + Acyl-carrier protein|ACP|[Acyl-carrier protein]|Holo-[acyl-carrie-protein]|acyl carrier protein|acylcarrierprotein + CO2|Carbon dioxide|co2  (unknown or cytosol or extracellular)
   Genes: (fabHA [BSU11330] and fabF [BSU11340]) or (fabHB [BSU10170] and fabF [BSU11340])

503. 3-oxoacyl-[acyl-carrier protein] reductase (EC 1.1.1.100);3-oxoacyl-[acyl-carrier protein] reductase(BSU16870);3-oxoacyl-[acyl-carrier protein] reductase(BSU29420), EC 1.1.1.0
   14-methyl-3-oxo-hexa-decanoyl-ACP + H+|h+ + NADPH|TPNH|Nicotinamide adenine dinucleotide phosphate - reduced|Nicotinamideadeninedinucleotidephosphate-reduced|nadph <=> 14-methyl-3-hydroxy-hexa-decanoyl-ACP + NADP+|NADP|Nicotinamide adenine dinucleotide phosphate|beta-Nicotinamide adenine dinucleotide phosphate|TPN|Triphosphopyridine nucleotide|Nicotinamide adenine dinucleotide phosphate -|Nicotinamideadeninedinucleotidephosphate|nadp  (unknown or cytosol or extracellular)
   Genes: (fabG [BSU15910] and efpI [BSU16870] and ytkK [BSU29420]) or fabG [BSU15910]

504. (3R)-hydroxymyristoyl-[acyl carrier protein] dehydratase (EC 4.2.1.-), EC 4.2.1.0
   14-methyl-3-hydroxy-hexa-decanoyl-ACP <=> 14-methyl-trans-hexa-dec-2-enoyl-ACP + H2O|Water|HO-|OH-|h2o  (unknown or cytosol or extracellular)
   Genes: fabZ [BSU36370]

505. Enoyl-[acyl-carrier-protein] reductase [NADPh] (EC 1.3.1.10), EC 1.3.1.0
   14-methyl-trans-hexa-dec-2-enoyl-ACP + H+|h+ + NADPH|TPNH|Nicotinamide adenine dinucleotide phosphate - reduced|Nicotinamideadeninedinucleotidephosphate-reduced|nadph => 14-methyl-hexa-decanoyl-ACP + NADP+|NADP|Nicotinamide adenine dinucleotide phosphate|beta-Nicotinamide adenine dinucleotide phosphate|TPN|Triphosphopyridine nucleotide|Nicotinamide adenine dinucleotide phosphate -|Nicotinamideadeninedinucleotidephosphate|nadp  (unknown or cytosol or extracellular)
   Genes: fabL [BSU08650]

506. Malonyl CoA-acyl carrier protein transacylase (EC 2.3.1.39), EC 2.3.1.0
   14-methyl-hexa-decanoyl-ACP + CoA|Coenzyme A|CoA-SH|CoenzymeA|coA|coenzyme a <=> Acyl-carrier protein|ACP|[Acyl-carrier protein]|Holo-[acyl-carrie-protein]|acyl carrier protein|acylcarrierprotein + fa12coa|Anteiso-C17:0 CoA Anteisoheptadecanoyl-CoA  (unknown or cytosol or extracellular)
   Genes: fabD [BSU15900]

507. Malonyl CoA-acyl carrier protein transacylase (EC 2.3.1.39), EC 2.3.1.0
   Acyl-carrier protein|ACP|[Acyl-carrier protein]|Holo-[acyl-carrie-protein]|acyl carrier protein|acylcarrierprotein + 3-Methylbutanoyl-CoA|Isovaleryl-CoA|isovaleryl-CoA <=> 3-methylbutanoyl-ACP|isovaleryl-ACP + CoA|Coenzyme A|CoA-SH|CoenzymeA|coA|coenzyme a  (unknown or cytosol or extracellular)
   Genes: fabD [BSU15900]

508. 3-oxoacyl-[acyl-carrier-protein] synthase III (EC 2.3.1.41);3-oxoacyl-[acyl-carrier-protein] synthase, KASIII (EC 2.3.1.41)(BSU11330);3-oxoacyl-[acyl-carrier-protein] synthase, KASII (EC 2.3.1.41)(BSU11340), EC 2.3.1.0
   3-methylbutanoyl-ACP|isovaleryl-ACP + H+|h+ + Malonyl-[acyl-carrier protein]|malonyl-[acyl-carrier protein]|Malonyl-acyl-carrierprotein- => 5-methyl-3-oxo-hexanoyl-ACP + Acyl-carrier protein|ACP|[Acyl-carrier protein]|Holo-[acyl-carrie-protein]|acyl carrier protein|acylcarrierprotein + CO2|Carbon dioxide|co2  (unknown or cytosol or extracellular)
   Genes: (fabHA [BSU11330] and fabF [BSU11340]) or (fabHB [BSU10170] and fabF [BSU11340])

509. 3-oxoacyl-[acyl-carrier protein] reductase (EC 1.1.1.100);3-oxoacyl-[acyl-carrier protein] reductase(BSU16870);3-oxoacyl-[acyl-carrier protein] reductase(BSU29420), EC 1.1.1.0
   5-methyl-3-oxo-hexanoyl-ACP + H+|h+ + NADPH|TPNH|Nicotinamide adenine dinucleotide phosphate - reduced|Nicotinamideadeninedinucleotidephosphate-reduced|nadph <=> 5-methyl-3-hydroxy-hexanoyl-ACP + NADP+|NADP|Nicotinamide adenine dinucleotide phosphate|beta-Nicotinamide adenine dinucleotide phosphate|TPN|Triphosphopyridine nucleotide|Nicotinamide adenine dinucleotide phosphate -|Nicotinamideadeninedinucleotidephosphate|nadp  (unknown or cytosol or extracellular)
   Genes: (fabG [BSU15910] and efpI [BSU16870] and ytkK [BSU29420]) or fabG [BSU15910]

510. (3R)-hydroxymyristoyl-[acyl carrier protein] dehydratase (EC 4.2.1.-), EC 4.2.1.0
   5-methyl-3-hydroxy-hexanoyl-ACP <=> 5-methyl-trans-hex-2-enoyl-ACP + H2O|Water|HO-|OH-|h2o  (unknown or cytosol or extracellular)
   Genes: fabZ [BSU36370]

511. Enoyl-[acyl-carrier-protein] reductase [NADPh] (EC 1.3.1.10), EC 1.3.1.0
   5-methyl-trans-hex-2-enoyl-ACP + H+|h+ + NADPH|TPNH|Nicotinamide adenine dinucleotide phosphate - reduced|Nicotinamideadeninedinucleotidephosphate-reduced|nadph => 5-methyl-hexanoyl-ACP + NADP+|NADP|Nicotinamide adenine dinucleotide phosphate|beta-Nicotinamide adenine dinucleotide phosphate|TPN|Triphosphopyridine nucleotide|Nicotinamide adenine dinucleotide phosphate -|Nicotinamideadeninedinucleotidephosphate|nadp  (unknown or cytosol or extracellular)
   Genes: fabL [BSU08650]

512. 3-oxoacyl-[acyl-carrier-protein] synthase III (EC 2.3.1.41);3-oxoacyl-[acyl-carrier-protein] synthase, KASIII (EC 2.3.1.41)(BSU11330);3-oxoacyl-[acyl-carrier-protein] synthase, KASII (EC 2.3.1.41)(BSU11340), EC 2.3.1.0
   5-methyl-hexanoyl-ACP + H+|h+ + Malonyl-[acyl-carrier protein]|malonyl-[acyl-carrier protein]|Malonyl-acyl-carrierprotein- => 7-methyl-3-oxo-octanoyl-ACP + Acyl-carrier protein|ACP|[Acyl-carrier protein]|Holo-[acyl-carrie-protein]|acyl carrier protein|acylcarrierprotein + CO2|Carbon dioxide|co2  (unknown or cytosol or extracellular)
   Genes: (fabHA [BSU11330] and fabF [BSU11340]) or (fabHB [BSU10170] and fabF [BSU11340])

513. 3-oxoacyl-[acyl-carrier protein] reductase (EC 1.1.1.100);3-oxoacyl-[acyl-carrier protein] reductase(BSU16870);3-oxoacyl-[acyl-carrier protein] reductase(BSU29420), EC 1.1.1.0
   7-methyl-3-oxo-octanoyl-ACP + H+|h+ + NADPH|TPNH|Nicotinamide adenine dinucleotide phosphate - reduced|Nicotinamideadeninedinucleotidephosphate-reduced|nadph <=> 7-methyl-3-hydroxy-octanoyl-ACP + NADP+|NADP|Nicotinamide adenine dinucleotide phosphate|beta-Nicotinamide adenine dinucleotide phosphate|TPN|Triphosphopyridine nucleotide|Nicotinamide adenine dinucleotide phosphate -|Nicotinamideadeninedinucleotidephosphate|nadp  (unknown or cytosol or extracellular)
   Genes: (fabG [BSU15910] and efpI [BSU16870] and ytkK [BSU29420]) or fabG [BSU15910]

514. (3R)-hydroxymyristoyl-[acyl carrier protein] dehydratase (EC 4.2.1.-), EC 4.2.1.0
   7-methyl-3-hydroxy-octanoyl-ACP <=> 7-methyl-trans-oct-2-enoyl-ACP + H2O|Water|HO-|OH-|h2o  (unknown or cytosol or extracellular)
   Genes: fabZ [BSU36370]

515. Enoyl-[acyl-carrier-protein] reductase [NADPh] (EC 1.3.1.10), EC 1.3.1.0
   7-methyl-trans-oct-2-enoyl-ACP + H+|h+ + NADPH|TPNH|Nicotinamide adenine dinucleotide phosphate - reduced|Nicotinamideadeninedinucleotidephosphate-reduced|nadph => 7-methyl-octanoyl-ACP + NADP+|NADP|Nicotinamide adenine dinucleotide phosphate|beta-Nicotinamide adenine dinucleotide phosphate|TPN|Triphosphopyridine nucleotide|Nicotinamide adenine dinucleotide phosphate -|Nicotinamideadeninedinucleotidephosphate|nadp  (unknown or cytosol or extracellular)
   Genes: fabL [BSU08650]

516. 3-oxoacyl-[acyl-carrier-protein] synthase III (EC 2.3.1.41);3-oxoacyl-[acyl-carrier-protein] synthase, KASIII (EC 2.3.1.41)(BSU11330);3-oxoacyl-[acyl-carrier-protein] synthase, KASII (EC 2.3.1.41)(BSU11340), EC 2.3.1.0
   7-methyl-octanoyl-ACP + H+|h+ + Malonyl-[acyl-carrier protein]|malonyl-[acyl-carrier protein]|Malonyl-acyl-carrierprotein- => 9-methyl-3-oxo-decanoyl-ACP + Acyl-carrier protein|ACP|[Acyl-carrier protein]|Holo-[acyl-carrie-protein]|acyl carrier protein|acylcarrierprotein + CO2|Carbon dioxide|co2  (unknown or cytosol or extracellular)
   Genes: (fabHA [BSU11330] and fabF [BSU11340]) or (fabHB [BSU10170] and fabF [BSU11340])

517. 3-oxoacyl-[acyl-carrier protein] reductase (EC 1.1.1.100);3-oxoacyl-[acyl-carrier protein] reductase(BSU16870);3-oxoacyl-[acyl-carrier protein] reductase(BSU29420), EC 1.1.1.0
   9-methyl-3-oxo-decanoyl-ACP + H+|h+ + NADPH|TPNH|Nicotinamide adenine dinucleotide phosphate - reduced|Nicotinamideadeninedinucleotidephosphate-reduced|nadph <=> 9-methyl-3-hydroxy-decanoyl-ACP + NADP+|NADP|Nicotinamide adenine dinucleotide phosphate|beta-Nicotinamide adenine dinucleotide phosphate|TPN|Triphosphopyridine nucleotide|Nicotinamide adenine dinucleotide phosphate -|Nicotinamideadeninedinucleotidephosphate|nadp  (unknown or cytosol or extracellular)
   Genes: (fabG [BSU15910] and efpI [BSU16870] and ytkK [BSU29420]) or fabG [BSU15910]

518. (3R)-hydroxymyristoyl-[acyl carrier protein] dehydratase (EC 4.2.1.-), EC 4.2.1.0
   9-methyl-3-hydroxy-decanoyl-ACP <=> 9-methyl-trans-dec-2-enoyl-ACP + H2O|Water|HO-|OH-|h2o  (unknown or cytosol or extracellular)
   Genes: fabZ [BSU36370]

519. Enoyl-[acyl-carrier-protein] reductase [NADPh] (EC 1.3.1.10), EC 1.3.1.0
   9-methyl-trans-dec-2-enoyl-ACP + H+|h+ + NADPH|TPNH|Nicotinamide adenine dinucleotide phosphate - reduced|Nicotinamideadeninedinucleotidephosphate-reduced|nadph => 9-methyl-decanoyl-ACP + NADP+|NADP|Nicotinamide adenine dinucleotide phosphate|beta-Nicotinamide adenine dinucleotide phosphate|TPN|Triphosphopyridine nucleotide|Nicotinamide adenine dinucleotide phosphate -|Nicotinamideadeninedinucleotidephosphate|nadp  (unknown or cytosol or extracellular)
   Genes: fabL [BSU08650]

520. 3-oxoacyl-[acyl-carrier-protein] synthase III (EC 2.3.1.41);3-oxoacyl-[acyl-carrier-protein] synthase, KASIII (EC 2.3.1.41)(BSU11330);3-oxoacyl-[acyl-carrier-protein] synthase, KASII (EC 2.3.1.41)(BSU11340), EC 2.3.1.0
   9-methyl-decanoyl-ACP + H+|h+ + Malonyl-[acyl-carrier protein]|malonyl-[acyl-carrier protein]|Malonyl-acyl-carrierprotein- => 11-methyl-3-oxo-dodecanoyl-ACP + Acyl-carrier protein|ACP|[Acyl-carrier protein]|Holo-[acyl-carrie-protein]|acyl carrier protein|acylcarrierprotein + CO2|Carbon dioxide|co2  (unknown or cytosol or extracellular)
   Genes: (fabHA [BSU11330] and fabF [BSU11340]) or (fabHB [BSU10170] and fabF [BSU11340])

521. 3-oxoacyl-[acyl-carrier protein] reductase (EC 1.1.1.100);3-oxoacyl-[acyl-carrier protein] reductase(BSU16870);3-oxoacyl-[acyl-carrier protein] reductase(BSU29420), EC 1.1.1.0
   11-methyl-3-oxo-dodecanoyl-ACP + H+|h+ + NADPH|TPNH|Nicotinamide adenine dinucleotide phosphate - reduced|Nicotinamideadeninedinucleotidephosphate-reduced|nadph <=> 11-methyl-3-hydroxy-dodecanoyl-ACP + NADP+|NADP|Nicotinamide adenine dinucleotide phosphate|beta-Nicotinamide adenine dinucleotide phosphate|TPN|Triphosphopyridine nucleotide|Nicotinamide adenine dinucleotide phosphate -|Nicotinamideadeninedinucleotidephosphate|nadp  (unknown or cytosol or extracellular)
   Genes: (fabG [BSU15910] and efpI [BSU16870] and ytkK [BSU29420]) or fabG [BSU15910]

522. (3R)-hydroxymyristoyl-[acyl carrier protein] dehydratase (EC 4.2.1.-), EC 4.2.1.0
   11-methyl-3-hydroxy-dodecanoyl-ACP <=> 11-methyl-trans-dodec-2-enoyl-ACP + H2O|Water|HO-|OH-|h2o  (unknown or cytosol or extracellular)
   Genes: fabZ [BSU36370]

523. Enoyl-[acyl-carrier-protein] reductase [NADPh] (EC 1.3.1.10), EC 1.3.1.0
   11-methyl-trans-dodec-2-enoyl-ACP + H+|h+ + NADPH|TPNH|Nicotinamide adenine dinucleotide phosphate - reduced|Nicotinamideadeninedinucleotidephosphate-reduced|nadph => 11-methyl-dodecanoyl-ACP + NADP+|NADP|Nicotinamide adenine dinucleotide phosphate|beta-Nicotinamide adenine dinucleotide phosphate|TPN|Triphosphopyridine nucleotide|Nicotinamide adenine dinucleotide phosphate -|Nicotinamideadeninedinucleotidephosphate|nadp  (unknown or cytosol or extracellular)
   Genes: fabL [BSU08650]

524. 3-oxoacyl-[acyl-carrier-protein] synthase III (EC 2.3.1.41);3-oxoacyl-[acyl-carrier-protein] synthase, KASIII (EC 2.3.1.41)(BSU11330);3-oxoacyl-[acyl-carrier-protein] synthase, KASII (EC 2.3.1.41)(BSU11340), EC 2.3.1.0
   11-methyl-dodecanoyl-ACP + H+|h+ + Malonyl-[acyl-carrier protein]|malonyl-[acyl-carrier protein]|Malonyl-acyl-carrierprotein- => 13-methyl-3-oxo-tetra-decanoyl-ACP + Acyl-carrier protein|ACP|[Acyl-carrier protein]|Holo-[acyl-carrie-protein]|acyl carrier protein|acylcarrierprotein + CO2|Carbon dioxide|co2  (unknown or cytosol or extracellular)
   Genes: (fabHA [BSU11330] and fabF [BSU11340]) or (fabHB [BSU10170] and fabF [BSU11340])

525. 3-oxoacyl-[acyl-carrier protein] reductase (EC 1.1.1.100);3-oxoacyl-[acyl-carrier protein] reductase(BSU16870);3-oxoacyl-[acyl-carrier protein] reductase(BSU29420), EC 1.1.1.0
   13-methyl-3-oxo-tetra-decanoyl-ACP + H+|h+ + NADPH|TPNH|Nicotinamide adenine dinucleotide phosphate - reduced|Nicotinamideadeninedinucleotidephosphate-reduced|nadph <=> 13-methyl-3-hydroxy-tetra-decanoyl-ACP + NADP+|NADP|Nicotinamide adenine dinucleotide phosphate|beta-Nicotinamide adenine dinucleotide phosphate|TPN|Triphosphopyridine nucleotide|Nicotinamide adenine dinucleotide phosphate -|Nicotinamideadeninedinucleotidephosphate|nadp  (unknown or cytosol or extracellular)
   Genes: (fabG [BSU15910] and efpI [BSU16870] and ytkK [BSU29420]) or fabG [BSU15910]

526. (3R)-hydroxymyristoyl-[acyl carrier protein] dehydratase (EC 4.2.1.-), EC 4.2.1.0
   13-methyl-3-hydroxy-tetra-decanoyl-ACP <=> 13-methyl-trans-tetra-dec-2-enoyl-ACP + H2O|Water|HO-|OH-|h2o  (unknown or cytosol or extracellular)
   Genes: fabZ [BSU36370]

527. Enoyl-[acyl-carrier-protein] reductase [NADPh] (EC 1.3.1.10), EC 1.3.1.0
   13-methyl-trans-tetra-dec-2-enoyl-ACP + H+|h+ + NADPH|TPNH|Nicotinamide adenine dinucleotide phosphate - reduced|Nicotinamideadeninedinucleotidephosphate-reduced|nadph => 13-methyl-tetra-decanoyl-ACP + NADP+|NADP|Nicotinamide adenine dinucleotide phosphate|beta-Nicotinamide adenine dinucleotide phosphate|TPN|Triphosphopyridine nucleotide|Nicotinamide adenine dinucleotide phosphate -|Nicotinamideadeninedinucleotidephosphate|nadp  (unknown or cytosol or extracellular)
   Genes: fabL [BSU08650]

528. 3-oxoacyl-[acyl-carrier-protein] synthase III (EC 2.3.1.41);3-oxoacyl-[acyl-carrier-protein] synthase, KASIII (EC 2.3.1.41)(BSU11330);3-oxoacyl-[acyl-carrier-protein] synthase, KASII (EC 2.3.1.41)(BSU11340), EC 2.3.1.0
   13-methyl-tetra-decanoyl-ACP + H+|h+ + Malonyl-[acyl-carrier protein]|malonyl-[acyl-carrier protein]|Malonyl-acyl-carrierprotein- => 15-methyl-3-oxo-hexa-decanoyl-ACP + Acyl-carrier protein|ACP|[Acyl-carrier protein]|Holo-[acyl-carrie-protein]|acyl carrier protein|acylcarrierprotein + CO2|Carbon dioxide|co2  (unknown or cytosol or extracellular)
   Genes: (fabHA [BSU11330] and fabF [BSU11340]) or (fabHB [BSU10170] and fabF [BSU11340])

529. 3-oxoacyl-[acyl-carrier protein] reductase (EC 1.1.1.100);3-oxoacyl-[acyl-carrier protein] reductase(BSU16870);3-oxoacyl-[acyl-carrier protein] reductase(BSU29420), EC 1.1.1.0
   15-methyl-3-oxo-hexa-decanoyl-ACP + H+|h+ + NADPH|TPNH|Nicotinamide adenine dinucleotide phosphate - reduced|Nicotinamideadeninedinucleotidephosphate-reduced|nadph <=> 15-methyl-3-hydroxy-hexa-decanoyl-ACP + NADP+|NADP|Nicotinamide adenine dinucleotide phosphate|beta-Nicotinamide adenine dinucleotide phosphate|TPN|Triphosphopyridine nucleotide|Nicotinamide adenine dinucleotide phosphate -|Nicotinamideadeninedinucleotidephosphate|nadp  (unknown or cytosol or extracellular)
   Genes: (fabG [BSU15910] and efpI [BSU16870] and ytkK [BSU29420]) or fabG [BSU15910]